Pyruvate metabolism - Salmonella enterica subsp. enterica serovar Newport USMARC-S3124.1
KEGG pathway senn00620
Organism: Salmonella enterica subsp. enterica serovar Newport USMARC-S3124.1 (Prokaryotes > Bacteria > Enterobacteria > Salmonella)
The steps and any description are KEGG's general ones. This genome's genes are matched to them by orthology.
Class: Metabolism > Carbohydrate metabolism

Pyruvate oxidation, pyruvate => acetyl-CoA (module M00307, complete in this genome)
Step 1: Pyruvate + Thiamin diphosphate => 2-(alpha-Hydroxyethyl)thiamine diphosphate. Pyruvate + Thiamin diphosphate <=> 2-(alpha-Hydroxyethyl)thiamine diphosphate + CO2 (R00014, EC 1.2.4.1). Catalysed by pyruvate dehydrogenase E1 component: SN31241_11380.
Step 2: 2-(alpha-Hydroxyethyl)thiamine diphosphate + Enzyme N6-(lipoyl)lysine <=> [Dihydrolipoyllysine-residue acetyltransferase] S-acetyldihydrolipoyllysine + Thiamin diphosphate (R03270, EC 1.2.4.1). Catalysed by pyruvate dehydrogenase E1 component: SN31241_11380.
Step 3: [Dihydrolipoyllysine-residue acetyltransferase] S-acetyldihydrolipoyllysine <=> Acetyl-CoA + Enzyme N6-(dihydrolipoyl)lysine. Acetyl-CoA + Enzyme N6-(dihydrolipoyl)lysine <=> CoA + [Dihydrolipoyllysine-residue acetyltransferase] S-acetyldihydrolipoyllysine (R02569, EC 2.3.1.12). Catalysed by pyruvate dehydrogenase E2 component (dihydrolipoyllysine-residue acetyltransferase): SN31241_11390.
  Alternative to steps 1-3: Pyruvate => Acetyl-CoA. Pyruvate + CoA + NAD+ <=> Acetyl-CoA + CO2 + NADH + H+ (R00209, EC 1.2.1.104). Catalysed by pyruvate dehydrogenase E1 component: SN31241_11380; dihydrolipoyl dehydrogenase: SN31241_11400; pyruvate dehydrogenase E2 component (dihydrolipoyllysine-residue acetyltransferase): SN31241_11390. Alternatively: 2 Reduced ferredoxin + Acetyl-CoA + CO2 + 2 H+ <=> 2 Oxidized ferredoxin + Pyruvate + CoA (R01196, EC 1.2.7.1). Catalysed by pyruvate-ferredoxin/flavodoxin oxidoreductase: SN31241_27280. Alternatively: Pyruvate + CoA + Oxidized flavodoxin <=> Acetyl-CoA + CO2 + Reduced flavodoxin (R10866, EC 1.2.8.1). Catalysed by pyruvate-ferredoxin/flavodoxin oxidoreductase: SN31241_27280.
Step 4: Enzyme N6-(dihydrolipoyl)lysine <=> Enzyme N6-(lipoyl)lysine. Enzyme N6-(dihydrolipoyl)lysine + NAD+ <=> Enzyme N6-(lipoyl)lysine + NADH + H+ (R07618, EC 1.8.1.4). Catalysed by dihydrolipoyl dehydrogenase: SN31241_11400.

Phosphate acetyltransferase-acetate kinase pathway, acetyl-CoA => acetate (module M00579, complete in this genome)
Step 1: Acetyl-CoA <=> Acetyl phosphate. Acetyl-CoA + Orthophosphate <=> CoA + Acetyl phosphate (R00230, EC 2.3.1.8). Catalysed by phosphotransacetylase: SN31241_35710; phosphate acetyltransferase: SN31241_34440.
Step 2: Acetyl phosphate <=> Acetate. ATP + Acetate <=> ADP + Acetyl phosphate (R00315, EC 2.7.2.1). Catalysed by acetate kinase: SN31241_34430.

CAM (Crassulacean acid metabolism), dark (module M00168, complete in this genome)
Step 1: Phosphoenolpyruvate + CO2 => Oxaloacetate. Orthophosphate + Oxaloacetate <=> H2O + Phosphoenolpyruvate + CO2 (R00345, EC 4.1.1.31). Catalysed by phosphoenolpyruvate carboxylase: SN31241_45670.
Step 2: Oxaloacetate <=> (S)-Malate. (S)-Malate + NAD+ <=> Oxaloacetate + NADH + H+ (R00342, EC 1.1.1.37). Catalysed by malate dehydrogenase: SN31241_44830.

Further reactions
  (S)-Malate <=> Pyruvate + CO2. (S)-Malate + NADP+ <=> Pyruvate + CO2 + NADPH + H+ (R00216, EC 1.1.1.40). Catalysed by malate dehydrogenase (oxaloacetate-decarboxylating)(NADP+): SN31241_35760.
  Pyruvate <=> Phosphoenolpyruvate. ATP + Pyruvate + H2O <=> AMP + Phosphoenolpyruvate + Orthophosphate (R00199, EC 2.7.9.2). Catalysed by pyruvate, water dikinase: SN31241_24220.
  Phosphoenolpyruvate => Pyruvate. ATP + Pyruvate <=> ADP + Phosphoenolpyruvate (R00200, EC 2.7.1.40). Catalysed by pyruvate kinase: SN31241_24500, SN31241_29870.
  Acetyl phosphate => Acetate. Acetyl phosphate + H2O <=> Acetate + Orthophosphate (R00317, EC 3.6.1.7). Catalysed by acylphosphatase: SN31241_20980.
  Acetyl-CoA + Formate <=> Pyruvate. Acetyl-CoA + Formate <=> CoA + Pyruvate (R00212, EC 2.3.1.54). Catalysed by formate C-acetyltransferase: SN31241_19860, SN31241_43710.
  Acetate <=> Acetyl adenylate. ATP + Acetate <=> Diphosphate + Acetyl adenylate (R00316, EC 6.2.1.1). Catalysed by acetyl-CoA synthetase: SN31241_5940.
  Acetyl adenylate <=> Acetyl-CoA. Acetyl adenylate + CoA <=> AMP + Acetyl-CoA (R00236, EC 6.2.1.1). Catalysed by acetyl-CoA synthetase: SN31241_5940.
  Acetyl-CoA => Acetoacetyl-CoA. 2 Acetyl-CoA <=> CoA + Acetoacetyl-CoA (R00238, EC 2.3.1.9). Catalysed by acetyl-CoA C-acetyltransferase: SN31241_41330.
  Acetyl-CoA => (S)-Malate. (S)-Malate + CoA <=> Acetyl-CoA + H2O + Glyoxylate (R00472, EC 2.3.3.9). Catalysed by malate synthase: SN31241_4940.
  (S)-Malate <=> Pyruvate. (S)-Malate + NAD+ <=> Pyruvate + CO2 + NADH + H+ (R00214, EC 1.1.1.38). Catalysed by malate dehydrogenase (oxaloacetate-decarboxylating): SN31241_26400.
  Pyruvate => Acetate. Pyruvate + Ubiquinone + H2O <=> Acetate + Ubiquinol + CO2 (R03145, EC 1.2.5.1). Catalysed by pyruvate dehydrogenase (quinone): SN31241_19530.
  Acetyl-CoA => Malonyl-CoA. ATP + Acetyl-CoA + HCO3- <=> ADP + Orthophosphate + Malonyl-CoA (R00742, EC 6.4.1.2). Catalysed by acetyl-CoA carboxylase, biotin carboxylase subunit: SN31241_45040; acetyl-CoA carboxylase carboxyl transferase subunit alpha: SN31241_12270; acetyl-CoA carboxylase carboxyl transferase subunit beta: SN31241_34730; acetyl-CoA carboxylase biotin carboxyl carrier protein: SN31241_45030.
  Acetyl-CoA => alpha-Isopropylmalate. alpha-Isopropylmalate + CoA <=> Acetyl-CoA + 3-Methyl-2-oxobutanoic acid + H2O (R01213, EC 2.3.3.13). Catalysed by 2-isopropylmalate synthase: SN31241_10970.
  Pyruvate <=> (R)-Lactate. (R)-Lactate + Quinone <=> Pyruvate + Hydroquinone (R11591, EC 1.1.5.12). Catalysed by D-lactate dehydrogenase (quinone): SN31241_32780.
  (R)-Lactate <=> Pyruvate. (R)-Lactate + NAD+ <=> Pyruvate + NADH + H+ (R00704, EC 1.1.1.28). Catalysed by D-lactate dehydrogenase (quinone): SN31241_32780; D-lactate dehydrogenase: SN31241_27240.
  Oxaloacetate <=> Phosphoenolpyruvate. ATP + Oxaloacetate <=> ADP + Phosphoenolpyruvate + CO2 (R00341, EC 4.1.1.49). Catalysed by phosphoenolpyruvate carboxykinase (ATP): SN31241_3870.
  Phosphoenolpyruvate => Pyruvate. Nucleoside triphosphate + Pyruvate <=> NDP + Phosphoenolpyruvate (R02320, EC 2.7.1.40). Catalysed by pyruvate kinase: SN31241_24500, SN31241_29870.
  Oxaloacetate => Pyruvate. Oxaloacetate + 2 Sodium cation <=> Pyruvate + CO2 + 2 Sodium cation (R12212, EC 7.2.4.2). Catalysed by oxaloacetate decarboxylase (Na+ extruding) subunit alpha: SN31241_10350, SN31241_17660, SN31241_44760; oxaloacetate decarboxylase (Na+ extruding) subunit gamma: SN31241_10360, SN31241_17650, SN31241_44770; carboxybiotin decarboxylase: SN31241_10340, SN31241_17670, SN31241_44750.
  (S)-Malate <=> Fumarate. (S)-Malate <=> Fumarate + H2O (R01082, EC 4.2.1.2). Catalysed by fumarate hydratase D: SN31241_24600; fumarate hydratase, class I: SN31241_25360, SN31241_6190; fumarate hydratase subunit alpha: SN31241_17610; fumarate hydratase subunit beta: SN31241_17600; fumarate hydratase, class II: SN31241_25370; fumarate hydratase E: SN31241_41930.
  Fumarate => Succinate. Quinone + Succinate <=> Hydroquinone + Fumarate (R02164, EC 1.3.5.1). Catalysed by succinate dehydrogenase flavoprotein subunit: SN31241_7320; succinate dehydrogenase iron-sulfur subunit: SN31241_7310; succinate dehydrogenase subunit C: SN31241_7300; succinate dehydrogenase subunit D: SN31241_7290.
  (S)-Lactate => Pyruvate. (S)-Lactate + 2 Ferricytochrome c <=> Pyruvate + 2 Ferrocytochrome c + 2 H+ (R00196, EC 1.1.2.3). Catalysed by L-lactate dehydrogenase (cytochrome): SN31241_1880.
  Ethanol <=> Acetaldehyde. Ethanol + NADP+ <=> Acetaldehyde + NADPH + H+ (R00746, EC 1.1.1.2). Catalysed by alcohol/geraniol dehydrogenase (NADP+): SN31241_8560.
  Acetaldehyde <=> Acetyl-CoA. Acetaldehyde + CoA + NAD+ <=> Acetyl-CoA + NADH + H+ (R00228, EC 1.2.1.10). Catalysed by aldehyde dehydrogenase: SN31241_35680; acetaldehyde dehydrogenase / alcohol dehydrogenase: SN31241_28320.
  Acetaldehyde <=> Acetate. Acetaldehyde + NADP+ + H2O <=> Acetate + NADPH + H+ (R00711, EC 1.2.1.-). Catalysed by aldehyde dehydrogenase: SN31241_2030.
  Ethanol <=> Acetaldehyde. Ethanol + NAD+ <=> Acetaldehyde + NADH + H+ (R00754, EC 1.1.1.1). Catalysed by alcohol dehydrogenase: SN31241_46890; S-(hydroxymethyl)glutathione dehydrogenase / alcohol dehydrogenase: SN31241_27010; alcohol dehydrogenase: SN31241_35660; acetaldehyde dehydrogenase / alcohol dehydrogenase: SN31241_28320; alcohol dehydrogenase, propanol-preferring: SN31241_26410.
  (R)-S-Lactoylglutathione => (R)-Lactate. (R)-S-Lactoylglutathione + H2O <=> Glutathione + (R)-Lactate (R01736, EC 3.1.2.6). Catalysed by hydroxyacylglutathione hydrolase: SN31241_12520, SN31241_20100.
  (R)-Lactaldehyde <=> Methylglyoxal. (R)-Lactaldehyde + NAD+ <=> Methylglyoxal + NADH + H+ (R02527, EC 1.1.1.79). Catalysed by glyoxylate/hydroxypyruvate reductase: SN31241_22020.
  (R)-S-Lactoylglutathione <=> Methylglyoxal. (R)-S-Lactoylglutathione <=> Glutathione + Methylglyoxal (R02530, EC 4.4.1.5). Catalysed by lactoylglutathione lyase: SN31241_25020.

Other genes on the map
  SN31241_2370: reductase [K00090; EC 1.1.1.79, 1.1.1.81, 1.1.1.215]
  SN31241_28980: protein ycgM [K29029; EC 5.3.2.2]
  [EC:4.2.1.2]

Compounds on the reference map, across all species
Pyruvate; Acetyl-CoA; Acetate; Oxaloacetate; Succinate; Formate; Thiamin diphosphate; Phosphoenolpyruvate; Malonyl-CoA; Acetaldehyde; Fumarate; (S)-Malate; (S)-Lactate; Acetyl phosphate; (R)-Lactate; Acetoacetyl-CoA; (S)-Lactaldehyde; Ethanol; Methylglyoxal; (R)-Lactaldehyde; (R)-2-Hydroxybutane-1,2,4-tricarboxylate; (R)-2-Ethylmalate; alpha-Isopropylmalate; Acetylenedicarboxylate; (R)-S-Lactoylglutathione; 2-Hydroxyethylenedicarboxylate; 2-(alpha-Hydroxyethyl)thiamine diphosphate; Acetyl adenylate; 2-Propylmalate; Enzyme N6-(lipoyl)lysine; Enzyme N6-(dihydrolipoyl)lysine; [Dihydrolipoyllysine-residue acetyltransferase] S-acetyldihydrolipoyllysine

Modules complete in this genome
  Phosphate acetyltransferase-acetate kinase pathway, acetyl-CoA => acetate (M00579)
  CAM (Crassulacean acid metabolism), dark (M00168)
  Pyruvate oxidation, pyruvate => acetyl-CoA (M00307)

Related pathways
  Glycolysis / Gluconeogenesis; Citrate cycle (TCA cycle); Fatty acid biosynthesis; Alanine, aspartate and glutamate metabolism; Glycine, serine and threonine metabolism; Valine, leucine and isoleucine biosynthesis; Lysine biosynthesis; Glyoxylate and dicarboxylate metabolism; Propanoate metabolism; Butanoate metabolism; Nicotinate and nicotinamide metabolism
